# Cardiolipin Biosynthesis CL(a-13:0/a-13:0/i-17:0/a-15:0) (SMP0043843, PW044747)

Organism: Homo sapiens
Category: Disease

## Summary
Cardiolipin (CL) is an important component of the inner mitochondrial membrane where it constitutes about 20% of the total lipid composition. It is essential for the optimal function of numerous enzymes that are involved in mitochondrial energy metabolism. (Wikipedia) Cardiolipin biosynthesis occurs mainly in the mitochondria, but there also exists an alternative synthesis route for CDP-diacylglycerol that takes place in the endoplasmic reticulum. This second route may supplement this pathway. All membrane-localized enzymes are coloured dark green in the image. First, dihydroxyacetone phosphate (or glycerone phosphate) from glycolysis is used by the cytosolic enzyme glycerol-3-phosphate dehydrogenase [NAD(+)] to synthesize sn-glycerol 3-phosphate. Second, the mitochondrial outer membrane enzyme glycerol-3-phosphate acyltransferase esterifies an acyl-group to the sn-1 position of sn-glycerol 3-phosphate to form 1-acyl-sn-glycerol 3-phosphate (lysophosphatidic acid or LPA). Third, the enzyme 1-acyl-sn-glycerol-3-phosphate acyltransferase converts LPA into phosphatidic acid (PA or 1,2-diacyl-sn-glycerol 3-phosphate) by esterifying an acyl-group to the sn-2 position of the glycerol backbone. PA is then transferred to the inner mitochondrial membrane to continue cardiolipin synthesis. Fourth, magnesium-dependent phosphatidate cytidylyltransferase catalyzes the conversion of PA into CDP-diacylglycerol. Fifth, CDP-diacylglycerol--glycerol-3-phosphate 3-phosphatidyltransferase synthesizes phosphatidylglycerophosphate (PGP). Sixth, phosphatidylglycerophosphatase and protein-tyrosine phosphatase dephosphorylates PGP to form phosphatidylglycerol (PG). Last, cardiolipin synthase catalyzes the synthesis of cardiolipin by transferring a phosphatidyl group from a second CDP-diacylglycerol to PG. It requires a divalent metal cation cofactor. Newly synthesized cardiolipins undergo remodeling, a process carried out by the enzyme tafazzin. A mutated tafazzin gene disrupts this post-synthetic remodeling and causes Barth syndrome (BTHS), an X-linked human disease (PMID: 16973164). BTHS patients seem to lack acyl specificity and consequently, many potential cardiolipin species can exist (PMID: 16226238).

## Reactions
1. NADH + Dihydroxyacetone phosphate + Hydrogen Ion => NAD + Glycerol 3-phosphate; catalysed by Glycerol-3-phosphate dehydrogenase [NAD(+)], cytoplasmic (GPD1)
2. Anteisotridecanoyl-CoA + Glycerol 3-phosphate => Coenzyme A + LPA(a-13:0/0:0); catalysed by Glycerol-3-phosphate acyltransferase 1, mitochondrial (GPAM)
3. Anteisotridecanoyl-CoA + LPA(a-13:0/0:0) => Coenzyme A + PA(a-13:0/a-13:0); catalysed by 1-acyl-sn-glycerol-3-phosphate acyltransferase epsilon (AGPAT5)
4. Cytidine triphosphate + PA(a-13:0/a-13:0) => CDP-DG(a-13:0/a-13:0) + Pyrophosphate; catalysed by Phosphatidate cytidylyltransferase 2 (CDS2); EC 2.7.7.41
5. CDP-DG(a-13:0/a-13:0) + Glycerol 3-phosphate => Cytidine monophosphate + PGP(a-13:0/a-13:0); catalysed by CDP-diacylglycerol--glycerol-3-phosphate 3-phosphatidyltransferase, mitochondrial (PGS1); EC 2.7.8.5
6. Water + PGP(a-13:0/a-13:0) => Phosphate + PG(a-13:0/a-13:0); catalysed by Phosphatidylglycerophosphatase and protein-tyrosine phosphatase 1 (PTPMT1)
7. CDP-DG(i-17:0/a-15:0) + PG(a-13:0/a-13:0) => Cytidine monophosphate + CL(a-13:0/a-13:0/i-17:0/a-15:0); catalysed by Cardiolipin synthase (CRLS1)

## Linked pathways
Glycolysis via Dihydroxyacetone phosphate

## Proteins
Phosphatidate cytidylyltransferase 2 (CDS2, O95674); Cardiolipin synthase (CRLS1, Q9UJA2); CDP-diacylglycerol--glycerol-3-phosphate 3-phosphatidyltransferase, mitochondrial (PGS1, Q32NB8); Glycerol-3-phosphate acyltransferase 1, mitochondrial (GPAM, Q9HCL2); Glycerol-3-phosphate dehydrogenase [NAD(+)], cytoplasmic (GPD1, P21695); Phosphatidylglycerophosphatase and protein-tyrosine phosphatase 1 (PTPMT1, Q8WUK0); 1-acyl-sn-glycerol-3-phosphate acyltransferase epsilon (AGPAT5, Q9NUQ2)

## Metabolites
Anteisotridecanoyl-CoA; CDP-DG(a-13:0/a-13:0); CDP-DG(i-17:0/a-15:0); CL(a-13:0/a-13:0/i-17:0/a-15:0); Coenzyme A; Cytidine monophosphate; Cytidine triphosphate; Dihydroxyacetone phosphate; Glycerol 3-phosphate; Hydrogen Ion; LPA(a-13:0/0:0); NAD; NADH; PA(a-13:0/a-13:0); PG(a-13:0/a-13:0); PGP(a-13:0/a-13:0); Phosphate; Pyrophosphate; Water

## References
PMID 16678169, PMID 21173190, PMID 22409430, PMID 18238778, PMID 16460752, PMID 24549054, PMID 7772607, PMID 14702039, PMID 17974005